28188.26 (emmamglass/Bacterial_Pathogens_GENRE_Database): Nicotinate and nicotinamide metabolism
Organism: Capnocytophaga canimorsus
14 reactions and 15 genes.
The model file names no subsystems; reactions are grouped by the subsystem or pathway that their identifiers have in BiGG, VMH, KEGG or MetaCyc, so a group may be only a fragment of its pathway.
Gene identifiers with a prefix, such as csto:CGC58_10520, appear to be sequence matches in KEGG and can belong to other species.

reaction | equation | compartment | EC | gene rule | PMID
NAD diphosphatase | H2O + NAD → AMP + 2 H+ + Nicotinamide ribonucleotide | cytosol | 3.6.1.22, 3.6.1.9 | csto:CGC58_10520 | -
Nicotinamide ribonucleotide phosphohydrolase | Nicotinamide ribonucleotide + H2O ⇌ N-Ribosylnicotinamide + Phosphate | cytosol | 3.1.3.5 | ccm:Ccan_10790 or hpaa:E5Q53_03080 or ori:Q785_02475 or aio:EXH44_09750 or ccm:Ccan_11810 | -
N-Ribosylnicotinamide:orthophosphate ribosyltransferase | Phosphate + N-Ribosylnicotinamide ⇌ H+ + Nicotinamide + Ribose 1-phosphate | cytosol | 2.4.2.1 | ccm:Ccan_20750 | -
Nicotinamidase | Nicotinamide + H2O ⇌ Niacin + NH3 | cytosol | 3.5.1.19, 3.5.1.4 | ccm:Ccan_05290 | -
Nicotinate D-ribonucleoside:orthophosphate ribosyltransferase | Nicotinate D-ribonucleoside + Phosphate ⇌ H+ + Niacin + Ribose 1-phosphate | cytosol | 2.4.2.1 | ccm:Ccan_20750 | -
Nicotinate Phosphoribosyltransferase | PPi + Nicotinate ribonucleotide ⇌ PRPP + Niacin | cytosol | 2.4.2.11 | ccm:Ccan_19960 | -
ATP:N-ribosylnicotinamide 5'-phosphotransferase | ATP + N-Ribosylnicotinamide ⇌ ADP + H+ + Nicotinamide ribonucleotide | cytosol | 2.7.1.22 | pola:BXQ17_08550 | -
Atp:Nicotinamide-Nucleotide Adenylyltransferase, Nucleus | ATP + Nicotinamide ribonucleotide ⇌ NAD + PPi | cytosol | 2.7.7.1, 2.7.7.18 | ccm:Ccan_04350 or pola:BXQ17_08550 or vbc:C5Q97_19795 | -
Rxnbwi-19.X | ATP + NAD ⇌ NADP + ADP + H+ | cytosol | 2.7.1.23 | ccm:Ccan_17950 | -
Quinolinate Synthase | Iminoaspartate + Glycerone-phosphate → Quinolinate + 2 H2O + Phosphate + H+ | cytosol | 2.5.1.72 | saga:M5M_19155 | -
Nicotinate D-ribonucleotide phosphohydrolase | Nicotinate ribonucleotide + H2O → Nicotinate D-ribonucleoside + Phosphate | cytosol | 3.1.3.5 | ccm:Ccan_10790 or hpaa:E5Q53_03080 or ori:Q785_02475 or aio:EXH44_09750 or ccm:Ccan_11810 | -
Deamino-NAD+ nucleotidohydrolase | Deamido-NAD + H2O ⇌ AMP + 2 H+ + Nicotinate ribonucleotide | cytosol | 3.6.1.22, 3.6.1.9 | csto:CGC58_10520 | -
Atp:Nicotinamide-Nucleotide Adenylyltransferase, Nucleus | ATP + Nicotinate ribonucleotide → PPi + Deamido-NAD | cytosol | 2.7.7.1, 2.7.7.18 | ccm:Ccan_04350 or pola:BXQ17_08550 or vbc:C5Q97_19795 | -
Nad(+) Synthetase | ATP + NH3 + Deamido-NAD → NAD + PPi + AMP + 2 H+ | cytosol | 6.3.1.5, 6.3.5.1 | ccm:Ccan_22840 | -